One subsystem of AGORA2 Streptococcus agalactiae str Gottschalk 31825, a genome-scale metabolic model of Streptococcus agalactiae str Gottschalk 31825, version 2.01: 12 reactions and 6 genes.

1. acetolactate synthase, EC 2.2.1.6
   H+ + 2 Pyruvate → (S)-2-Acetolactate + CO2  (cytosol)
   Genes: alsS [WP_000140344.1]

2. pyruvatethiamin diphosphate acetaldehydetransferase, EC 2.2.1.6
   H+ + Pyruvate + Thiamine diphosphate → CO2 + Hydroxy ethyl Thiamin diphosphate  (cytosol)
   Genes: SAG0213_RS120025 or alsS [WP_000140344.1]

3. 3 hydroxyisobutyrate dehydrogenase, EC 1.1.1.31
   3-hydroxy-2-methylpropanoate + NAD+ → 2-methyl-3-oxopropanoate + H+ + NADH  (cytosol)
   Genes: SAG0213_RS117240

4. Isoleucine Transaminase, EC 2.6.1.42
   2-Oxoglutarate + L-isoleucine ⇌ 3-methyl-2-oxopentanoate + L-glutamate  (cytosol)
   Genes: 1105240.3.33_18.peg

5. 2-oxoisovalerate dehydrogenase (acylating; 3-methyl-2-oxopentanoate), EC 1.2.1.25
   3-methyl-2-oxopentanoate + CoA + NAD+ → 2-methylbutanoyl-CoA(4-) + CO2 + NADH  (cytosol)

6. Leucine Transaminase, EC 2.6.1.42, 2.6.1.6, 2.6.1.67
   2-Oxoglutarate + L-leucine ⇌ 4-methyl-2-oxopentanoate + L-glutamate  (cytosol)
   Genes: 1105240.3.33_18.peg

7. 2-oxoisovalerate dehydrogenase (acylating; 4-methyl-2-oxopentaoate), EC 1.2.1.25
   4-methyl-2-oxopentanoate + CoA + NAD+ ⇌ CO2 + Isovaleryl-CoA + NADH  (cytosol)

8. Valine Transaminase, EC 2.6.1.42, 2.6.1.6
   2-Oxoglutarate + L-valine ⇌ 3-methyl-2-oxobutanoate + L-glutamate  (cytosol)
   Genes: 1105240.3.33_18.peg

9. ketol-acid reductoisomerase (2-Acetolactate), EC 1.1.1.86
   (S)-2-Aceto-2-hydroxybutanoate + H+ + NADPH ⇌ (R)-2,3-Dihydroxy-3-methylpentanoate + NADP+  (cytosol)

10. Dihydroxy-acid dehydratase (2,3-dihydroxy-3-methylpentanoate), EC 4.2.1.9
   (R)-2,3-Dihydroxy-3-methylpentanoate → 3-methyl-2-oxopentanoate + H2O  (cytosol)

11. 2-Methylacetyl-CoA thiolase, EC 2.3.1.16
   2-methylacetoacetyl-CoA(4-) + CoA → Acetyl-CoA + Propanoyl-CoA  (cytosol)
   Genes: SAG0213_RS114275

12. (2R,3S)-2-methylmalyl-CoA hydro-lyase (2-methylfumaryl-CoA-forming)
   L-erythro-3-Methylmalyl-CoA ⇌ H2O + H+ + Mesaconyl-CoA  (cytosol)
   Genes: WP_000667365.1

Genes: alsS, SAG0213_RS120025, SAG0213_RS117240, 1105240.3.33_18.peg, SAG0213_RS114275, WP_000667365.1

Subsystem: Valine, leucine, and isoleucine metabolism